Koduru2022 - Lactobacillus plantarum WCFS1  (mifne/co-cultivation-metabolic-atlas): Starch and sucrose metabolism
Organism: Lactiplantibacillus plantarum WCFS1
31 reactions and 39 genes.

1. fructose-1-phosphate kinase (F1PK)
   ATP + D-Fructose 1-phosphate -> ADP + D-Fructose 1,6-bisphosphate + H+  (cytoplasm)
   Genes: COBRAProtein294 [lp_2096]

2. beta-fructofuranosidase (FFSD), EC 3.2.1.26
   H2O + Sucrose 6-phosphate -> D-Fructose + D-Glucose 6-phosphate  (cytoplasm)
   Genes: COBRAProtein300 [lp_0187]

3. trehalose-6-phosphate hydrolase (TRE6PH), EC 3.2.1.122, 3.2.1.93
   H2O + alpha,alpha-Trehalose 6-phosphate -> D-Glucose 6-phosphate + D-Glucose  (cytoplasm)
   Genes: COBRAProtein910 [lp_2757] or COBRAProtein911 [lp_3627] or COBRAProtein902 [lp_0193] or COBRAProtein908 [lp_0179] or COBRAProtein359 [lp_0025] or COBRAProtein776 [lp_0263] or COBRAProtein909 [lp_0189] or COBRAProtein499 [lp_0174] or COBRAProtein912 [lp_3641] or COBRAProtein752 [lp_3220]

4. maltose phosphorylase (MALP)
   Maltose + Phosphate <-> beta-D-Glucose 1-phosphate + D-Glucose  (cytoplasm)
   Genes: COBRAProtein498 [lp_3530] or COBRAProtein497 [lp_1730] or COBRAProtein496 [lp_0181] or COBRAProtein495 [lp_0028]

5. alpha,alpha-Trehalose:orthophosphate beta-D-glucosyltransferase (ALPHAALPHA-TREHALOSE-PHOSPHORYLASE-RXN)
   Phosphate + Trehalose <-> D-Glucose + CPD-448  (cytoplasm)
   Genes: COBRAProtein498 [lp_3530] or COBRAProtein497 [lp_1730] or COBRAProtein496 [lp_0181]

6. Trehalose-phosphatase (TRE6PP), EC 3.1.3.12
   Phosphate + alpha,alpha-Trehalose 6-phosphate <-> glc-D-6-P + CPD-448  (cytoplasm)
   Genes: COBRAProtein498 [lp_3530] or COBRAProtein497 [lp_1730] or COBRAProtein496 [lp_0181] or COBRAProtein495 [lp_0028]

7. RXN0-5395
   H2O + 3-B-D-glycosylglucose <-> 2 D-Glucose  (cytoplasm)
   Genes: COBRAProtein904 [lp_2645] or COBRAProtein903 [lp_1138]

8. alpha,alpha-trehalase (TREH), EC 3.2.1.28
   H2O + Trehalose -> 2 D-Glucose  (cytoplasm)
   Genes: COBRAProtein777 [lp_3573]

9. Stachyose galactohydrolase (STGH)
   H2O + Stachyose -> D-Galactose + 14 H+ + Raffinose  (cytoplasm)
   Genes: COBRAProtein338 [lp_3485]

10. invertase, cytoplasmic (RAFH), EC 3.2.1.26
   H2O + Raffinose -> D-Fructose + Melibiose  (cytoplasm)
   Genes: COBRAProtein300 [lp_0187]

11. 1,4-beta-D-Glucan glucohydrolase (GNGH)
   cellulose + 3 H2O -> 4 D-Glucose  (cytoplasm)
   Genes: COBRAProtein474 [lp_3629] or COBRAProtein607 [lp_2777] or COBRAProtein604 [lp_0440] or COBRAProtein609 [lp_3011] or COBRAProtein612 [lp_3525] or COBRAProtein611 [lp_3512] or COBRAProtein606 [lp_1401] or COBRAProtein610 [lp_3132] or COBRAProtein608 [lp_2778] or COBRAProtein605 [lp_0906] or COBRAProtein613 [lp_3526]

12. 1,4-alpha-D-Glucan glucanohydrolase (AMY1)
   H2O + Starch -> D-Glucose + Starch, structure 2 (1,6-{2[1,4-Glc], [1,4-Glc]})  (cytoplasm)
   Genes: COBRAProtein499 [lp_0174] or COBRAProtein500 [lp_3534]

13. oligo-1,6-glucosidase (O16G2lu)
   H2O + Starch, structure 2 (1,6-{2[1,4-Glc], [1,4-Glc]}) -> D-Glucose + Maltose  (cytoplasm)
   Genes: COBRAProtein910 [lp_2757] or COBRAProtein911 [lp_3627] or COBRAProtein902 [lp_0193] or COBRAProtein908 [lp_0179] or COBRAProtein359 [lp_0025] or COBRAProtein776 [lp_0263] or COBRAProtein909 [lp_0189] or COBRAProtein499 [lp_0174] or COBRAProtein912 [lp_3641] or COBRAProtein752 [lp_3220]

14. alpha-glucosidase (MALT), EC 3.2.1.20
   H2O + Maltose -> 2 D-Glucose  (cytoplasm)
   Genes: COBRAProtein499 [lp_0174] or COBRAProtein500 [lp_3534]

15. 1 4 alpha glucan branching enzyme (GBEZ)
   14glun -> H2O + glygn1  (cytoplasm)
   Genes: COBRAProtein910 [lp_2757] or COBRAProtein911 [lp_3627] or COBRAProtein902 [lp_0193] or COBRAProtein908 [lp_0179] or COBRAProtein359 [lp_0025] or COBRAProtein776 [lp_0263] or COBRAProtein909 [lp_0189] or COBRAProtein499 [lp_0174] or COBRAProtein912 [lp_3641] or COBRAProtein752 [lp_3220] or COBRAProtein362 [lp_0020]

16. glycogen phosphorylase (GLCP)
   Phosphate + glygn1 -> D-Glucose 1-phosphate  (cytoplasm)
   Genes: COBRAProtein358 [lp_0024]

17. glucose-1-phosphate adenylyltransferase (GLGC), EC 2.7.7.27
   ATP + D-Glucose 1-phosphate + H+ -> ADPglucose + Diphosphate  (cytoplasm)
   Genes: COBRAProtein364 [lp_0021] and COBRAProtein365 [lp_0022]

18. glycogen synthase (ADPGlc) (GLCS1), EC 2.4.1.21
   ADPglucose -> ADP + Glycogen + H+  (cytoplasm)
   Genes: COBRAProtein363 [lp_0023] and COBRAProtein362 [lp_0020]

19. 1,4-alpha-glucan branching enzyme (glygn1 -> glygn2) (GLBRAN)
   glygn1 -> glygn2  (cytoplasm)
   Genes: COBRAProtein910 [lp_2757] or COBRAProtein911 [lp_3627] or COBRAProtein902 [lp_0193] or COBRAProtein908 [lp_0179] or COBRAProtein359 [lp_0025] or COBRAProtein776 [lp_0263] or COBRAProtein909 [lp_0189] or COBRAProtein499 [lp_0174] or COBRAProtein912 [lp_3641] or COBRAProtein752 [lp_3220] or COBRAProtein362 [lp_0020]

20. N,N'-diacetylchitobiose synthase (RXN-12554)
   H2O + chtn -> chtbs  (cytoplasm)
   Genes: COBRAProtein904 [lp_2645] or COBRAProtein903 [lp_1138]

21. levan hydrolase (RXN-12220)
   H2O + levan -> D-Fructose + Sucrose  (cytoplasm)
   Genes: COBRAProtein904 [lp_2645] or COBRAProtein903 [lp_1138]

22. alpha-glucoside glucohydrolase (SUCH)
   H2O + Sucrose -> D-Fructose + D-Glucose  (cytoplasm)
   Genes: COBRAProtein752 [lp_3220]

23. Sucrose hydrolyzing enzyme (SUCR), EC 2.4.1.10, 2.4.1.4, 2.4.1.9
   H2O + Sucrose -> D-Fructose + D-Glucose  (cytoplasm)
   Genes: COBRAProtein300 [lp_0187]

24. Sucrose glucosylmutase (ISOMALTULOSE-SYNTHASE-RXN)
   Sucrose <-> CPD-230  (cytoplasm)
   Genes: COBRAProtein910 [lp_2757] or COBRAProtein911 [lp_3627] or COBRAProtein902 [lp_0193] or COBRAProtein908 [lp_0179] or COBRAProtein359 [lp_0025] or COBRAProtein776 [lp_0263] or COBRAProtein909 [lp_0189] or COBRAProtein499 [lp_0174] or COBRAProtein912 [lp_3641] or COBRAProtein752 [lp_3220]

25. O16G1lu
   H2O + glygn4 -> D-Glucose + glygn5  (cytoplasm)
   Genes: COBRAProtein910 [lp_2757] or COBRAProtein911 [lp_3627] or COBRAProtein902 [lp_0193] or COBRAProtein908 [lp_0179] or COBRAProtein359 [lp_0025] or COBRAProtein776 [lp_0263] or COBRAProtein909 [lp_0189] or COBRAProtein499 [lp_0174] or COBRAProtein912 [lp_3641] or COBRAProtein752 [lp_3220]

26. GLCNMLTHYD
   H2O + strch1 -> D-Glucose + Maltose  (cytoplasm)
   Genes: COBRAProtein910 [lp_2757] or COBRAProtein359 [lp_0025]

27. NEOPUL
   H2O + pullulan -> panose  (cytoplasm)
   Genes: COBRAProtein776 [lp_0263]

28. CBGH
   H2O + cellobiose -> 2 B-glc-D  (cytoplasm)
   Genes: COBRAProtein474 [lp_3629] or COBRAProtein607 [lp_2777] or COBRAProtein604 [lp_0440] or COBRAProtein609 [lp_3011] or COBRAProtein612 [lp_3525] or COBRAProtein611 [lp_3512] or COBRAProtein606 [lp_1401] or COBRAProtein610 [lp_3132] or COBRAProtein608 [lp_2778] or COBRAProtein605 [lp_0906] or COBRAProtein613 [lp_3526]

29. ARMNASE
   H2O + quercitrin -> L-Rhamnose + quercetin  (cytoplasm)
   Genes: COBRAProtein914 [lp_3473] or COBRAProtein913 [lp_3471]

30. cyclodextrinase (CYCLOMALTODEXTRINASE-RXN)
   H2O + cyclodextrins -> maltodextrins  (cytoplasm)
   Genes: COBRAProtein910 [lp_2757] or COBRAProtein911 [lp_3627] or COBRAProtein902 [lp_0193] or COBRAProtein908 [lp_0179] or COBRAProtein359 [lp_0025] or COBRAProtein776 [lp_0263] or COBRAProtein909 [lp_0189] or COBRAProtein499 [lp_0174] or COBRAProtein912 [lp_3641] or COBRAProtein752 [lp_3220]

31. maltodextrinase (RXN-12188)
   H2O + maltodextrins -> D-Glucose + Maltose  (cytoplasm)
   Genes: COBRAProtein904 [lp_2645] or COBRAProtein903 [lp_1138]